Path2Models BMID000000141751: Histidine metabolism
Organism: Propionibacterium acnes (strain SK137)
20 reactions and 32 genes.
The model assigns no subsystems; reactions are grouped by the KEGG pathway of their KEGG reaction, so a group may be only a fragment of its pathway. Arrows are two-way because the pipeline did not curate directions.

- H(+) + H2O + 4-Imidazolone-5-propanoate <-> H(+) + N-formimidoyl-L-glutamate(1-) in the intracellular. 4-imidazolone-5-propanoate amidohydrolase (EC 3.5.2.7), encoded by HMPREF0675_5232 or MetaCyc_GHRZ_2213_MONOMER. KEGG R02288.
- H2O + N-formimidoyl-L-glutamate(1-) <-> N-formyl-L-glutamate(2-) + NH4(+) in the intracellular. N-Formimino-L-glutamate iminohydrolase (EC 3.5.3.13), encoded by MetaCyc_GHRZ_2212_MONOMER. KEGG R02286.
- formate + L-glutamate <-> N-formyl-L-glutamate(2-) + H2O in the intracellular. N-Formyl-L-glutamate amidohydrolase (EC 3.5.1.68), encoded by MetaCyc_GHRZ_2211_MONOMER. KEGG R00525.
- NH4(+) + trans-urocanate <-> L-histidine zwitterion in the intracellular. L-histidine ammonia-lyase (urocanate-forming) (EC 4.3.1.3), encoded by HMPREF0675_5233 or MetaCyc_GHRZ_2214_MONOMER. KEGG R01168.
- H2O + L-histidinal + NAD(+) <-> 2 H(+) + NADH(2-) + L-histidine zwitterion in the intracellular. L-histidinal:NAD+ oxidoreductase (EC 1.1.1.23), encoded by HMPREF0675_4213 or MetaCyc_GHRZ_1203_MONOMER. KEGG R01163.
- H(+) + S-adenosyl-L-homocysteine + N(pros)-methyl-L-histidine <-> L-histidine zwitterion + S-adenosyl-L-methionine in the intracellular. S-adenosyl-L-methionine:L-histidine N-methyltransferase (EC 2.1.1.-), encoded by HMPREF0675_4120 or HMPREF0675_4593. KEGG R01159.
- H(+) + NADH(2-) + L-histidinal <-> L-histidinol(1+) + NAD(+) in the intracellular. L-Histidinol:NAD+ oxidoreductase (EC 1.1.1.23), encoded by HMPREF0675_4213 or MetaCyc_GHRZ_1203_MONOMER. KEGG R03012.
- L-histidinol(1+) + phosphate <-> L-histidinol phosphate(1-) + H2O in the intracellular. L-Histidinol-phosphate phosphohydrolase (EC 3.1.3.15), encoded by HMPREF0675_4336 or MetaCyc_GHRZ_1326_MONOMER. KEGG R03013.
- 3-(imidazol-4-yl)-2-oxopropyl phosphate(2-) + L-glutamate <-> L-histidinol phosphate(1-) + 2-oxoglutarate in the intracellular. 5-Amino-2-oxopentanoate:2-oxoglutarate aminotransferase (EC 2.6.1.9), encoded by HMPREF0675_3035 or HMPREF0675_4214 or MetaCyc_GHRZ_36_MONOMER or MetaCyc_GHRZ_1204_MONOMER. KEGG R03243.
- H(+) + H2O + 4-oxoglutaramate <-> H(+) + NH4(+) + 2-oxoglutarate in the intracellular. R00270, no gene assigned. KEGG R00270.
- H2O + N(tele)-methylhistaminium + dioxygen <-> NH4(+) + hydrogen peroxide + 1-methylimidazole-4-acetaldehyde in the intracellular. N-Methylhistamine:oxygen oxidoreductase (deaminating) (copper-containing) (EC 1.4.3.4), encoded by HMPREF0675_3297. KEGG R04674.
- H2O + N-formimidoyl-L-glutamate(1-) <-> formamide + L-glutamate in the intracellular. N-Formimino-L-glutamate formiminohydrolase (EC 3.5.3.8), no gene assigned. KEGG R02285.
- H(+) + D-erythro-1-(imidazol-4-yl)glycerol 3-phosphate(2-) + 5-amino-1-(5-phospho-D-ribosyl)imidazole-4-carboxamide(2-) + L-glutamate <-> 5-[(5-phospho-1-deoxy-D-ribulos-1-ylimino)methylamino]-1-(5-phospho-D-ribosyl)imidazole-4-carboxamide + L-glutamine zwitterion in the intracellular. R04558 (EC 2.4.2.-, 4.1.3.-), encoded by HMPREF0675_4424 or HMPREF0675_4216 or MetaCyc_GHRZ_1206_MONOMER. KEGG R04558.
- 1-(5-phospho-D-ribosyl)-5-[(5-phospho-D-ribosylamino)methylideneamino]imidazole-4-carboxamide(4-) <-> 5-[(5-phospho-1-deoxy-D-ribulos-1-ylimino)methylamino]-1-(5-phospho-D-ribosyl)imidazole-4-carboxamide in the intracellular. N-(5'-Phospho-D-ribosylformimino)-5-amino-1- (5''-phospho-D-ribosyl)-4-imidazolecarboxamide ketol-isomerase (EC 5.3.1.16), encoded by HMPREF0675_4217 or MetaCyc_GHRZ_1207_MONOMER. KEGG R04640.
- H(+) + 4-Imidazolone-5-propanoate <-> H(+) + H2O + trans-urocanate in the intracellular. 4,5-Dihydro-4-oxo-5-imidazolepropanoate hydro-lyase (EC 4.2.1.49), encoded by HMPREF0675_5229 or MetaCyc_GHRZ_2210_MONOMER. KEGG R02914.
- ATP + 5-phosphoribosyl diphosphate <-> diphosphate(3-) + 1-(5-phospho-D-ribosyl)-ATP in the intracellular. 1-(5-phospho-D-ribosyl)-ATP:diphosphate phospho-alpha-D-ribosyl-transferase (EC 2.4.2.17), encoded by HMPREF0675_4470 or MetaCyc_GHRZ_1458_MONOMER. KEGG R01071.
- H(+) + diphosphate(3-) + 1-(5-phosphoribosyl)-5'-AMP <-> 1-(5-phospho-D-ribosyl)-ATP + H2O in the intracellular. Phosphoribosyl-ATP pyrophosphohydrolase (EC 3.6.1.31), encoded by HMPREF0675_4471 or MetaCyc_GHRZ_1459_MONOMER. KEGG R04035.
- 3-(imidazol-4-yl)-2-oxopropyl phosphate(2-) + H2O <-> D-erythro-1-(imidazol-4-yl)glycerol 3-phosphate(2-) in the intracellular. D-erythro-1-(Imidazol-4-yl)glycerol 3-phosphate hydro-lyase (EC 4.2.1.19), encoded by HMPREF0675_4215 or MetaCyc_GHRZ_1205_MONOMER. KEGG R03457.
- 1-(5-phospho-D-ribosyl)-5-[(5-phospho-D-ribosylamino)methylideneamino]imidazole-4-carboxamide(4-) <-> 1-(5-phosphoribosyl)-5'-AMP + H2O in the intracellular. 1-(5-phospho-D-ribosyl)-AMP 1,6-hydrolase (EC 3.5.4.19), encoded by HMPREF0675_4188 or MetaCyc_GHRZ_1178_MONOMER. KEGG R04037.
- H(+) + H2O + 4-Imidazolone-5-propanoate <-> H(+) + formyl-isoglutamine in the intracellular. R04282, no gene assigned. KEGG R04282.